Path2Models BMID000000141680: Synthesis and degradation of ketone bodies
Organism: Magnetospirillum magneticum (strain AMB-1 / ATCC 700264)
3 reactions and 5 genes.
The model assigns no subsystems; reactions are grouped by the KEGG pathway of their KEGG reaction, so a group may be only a fragment of its pathway. Arrows are two-way because the pipeline did not curate directions.

1. Acetyl-CoA:acetyl-CoA C-acetyltransferase (MNXR341_i), EC 2.3.1.16, 2.3.1.9
   CoA + acetoacetyl-CoA(4-) <-> 2 acetyl-CoA(4-)  (intracellular)
   Genes: amb0842 or amb2595 or amb3598
   KEGG R00238

2. (S)-3-hydroxy-3-methylglutaryl-CoA acetoacetate-lyase (acetyl-CoA-forming) (MNXR2984_i), EC 4.1.3.4
   acetoacetate + acetyl-CoA(4-) <-> (3S)-3-hydroxy-3-methylglutaryl-CoA(5-)  (intracellular)
   Genes: amb0673
   KEGG R01360

3. (R)-3-Hydroxybutanoate:NAD+ oxidoreductase (MNXR943_i), EC 1.1.1.30
   (R)-3-hydroxybutanoate + NAD(+) <-> H(+) + NADH(2-) + acetoacetate  (intracellular)
   Genes: amb2677
   KEGG R01361

Genes: amb0842, amb2595, amb3598, amb0673, amb2677